One subsystem of GCA_003697165.2 (dienerlab/2026_strain_course), a genome-scale metabolic model of an organism or community that the file does not name: 28 reactions and 20 genes.

- H2O + CO2 + Phosphoenolpyruvate => Phosphate + H+ + Oxaloacetate in the cytosol. phosphate:oxaloacetate carboxy-lyase (adding phosphate;phosphoenolpyruvate-forming) (EC 4.1.1.31), encoded by CP033092_2_4328.
- H2O + Acetyl-CoA + Oxaloacetate => H+ + CoA + Citrate in the cytosol. acetyl-CoA:oxaloacetate C-acetyltransferase (thioester-hydrolysing) (EC 2.3.3.3, 2.3.3.16, 2.3.3.1), encoded by CP033092_2_3134 or CP033092_2_3448.
- Citrate <=> Isocitrate in the cytosol. citrate hydroxymutase (EC 4.2.1.3), encoded by CP033092_2_2504 or CP033092_2_3089 or CP033092_2_3447 or CP033092_2_3650.
- NADP + Isocitrate => CO2 + NADPH + 2-Oxoglutarate in the cytosol. Isocitrate:NADP+ oxidoreductase (decarboxylating) (EC 1.1.1.42), encoded by CP033092_2_2747.
- NADP + Isocitrate <=> H+ + NADPH + Oxalosuccinate in the cytosol. Isocitrate:NADP+ oxidoreductase (decarboxylating) (EC 1.1.1.42), encoded by CP033092_2_2747.
- H+ + Oxalosuccinate => CO2 + 2-Oxoglutarate in the cytosol. oxalosuccinate carboxy-lyase (2-oxoglutarate-forming) (EC 1.1.1.42), encoded by CP033092_2_2747.
- NADP + D-threo-Isocitric acid <=> H+ + NADPH + Oxalosuccinate in the cytosol. Isocitrate:NADP+ oxidoreductase (EC 1.1.1.42), encoded by CP033092_2_2747.
- NADP + D-erythro-Isocitric acid <=> H+ + NADPH + Oxalosuccinate in the cytosol. Isocitrate:NADP+ oxidoreductase (EC 1.1.1.42), encoded by CP033092_2_2747.
- Isocitrate <=> H2O + cis-Aconitate in the cytosol. isocitrate hydro-lyase (cis-aconitate-forming) (EC 4.2.1.3), encoded by CP033092_2_2504 or CP033092_2_3089 or CP033092_2_3447 or CP033092_2_3650.
- Citrate <=> H2O + cis-Aconitate in the cytosol. citrate hydro-lyase (cis-aconitate-forming) (EC 4.2.1.3), encoded by CP033092_2_2504 or CP033092_2_3089 or CP033092_2_3447 or CP033092_2_3650.
- D-threo-Isocitric acid <=> H2O + cis-Aconitate in the cytosol. isocitrate hydro-lyase (cis-aconitate-forming) (EC 4.2.1.3), encoded by CP033092_2_2504 or CP033092_2_3089 or CP033092_2_3447 or CP033092_2_3650.
- D-erythro-Isocitric acid <=> H2O + cis-Aconitate in the cytosol. isocitrate hydro-lyase (cis-aconitate-forming) (EC 4.2.1.3), encoded by CP033092_2_2504 or CP033092_2_3089 or CP033092_2_3447 or CP033092_2_3650.
- Citrate <=> D-threo-Isocitric acid in the cytosol. citrate hydroxymutase (EC 4.2.1.3), encoded by CP033092_2_2504 or CP033092_2_3089 or CP033092_2_3447 or CP033092_2_3650.
- NADP + D-threo-Isocitric acid => CO2 + NADPH + 2-Oxoglutarate in the cytosol. Isocitrate:NADP+ oxidoreductase (decarboxylating) (EC 1.1.1.42), encoded by CP033092_2_2747.
- Citrate <=> D-erythro-Isocitric acid in the cytosol. citrate hydroxymutase (EC 4.2.1.3), encoded by CP033092_2_2504 or CP033092_2_3089 or CP033092_2_3447 or CP033092_2_3650.
- NADP + D-erythro-Isocitric acid => CO2 + NADPH + 2-Oxoglutarate in the cytosol. Isocitrate:NADP+ oxidoreductase (decarboxylating) (EC 1.1.1.42), encoded by CP033092_2_2747.
- O2 + L-Malate => H2O2 + Oxaloacetate in the cytosol. (S)-Malate:oxygen oxidoreductase (EC 1.1.5.4), encoded by CP033092_2_1628.
- L-Malate <=> H2O + Fumarate in the cytosol. (S)-malate hydro-lyase (fumarate-forming) (EC 4.2.1.2), encoded by CP033092_2_2272 or CP033092_2_2273 or CP033092_2_4051 or CP033092_2_4137 or CP033092_2_868.
- Fumarate + Menaquinol 8 => Succinate + Menaquinone 8 in the cytosol. fumarate reductase (EC 1.3.5.1), encoded by (CP033092_2_1252 or CP033092_2_3130 or CP033092_2_4034 or CP033092_2_4035) and CP033092_2_4036 and CP033092_2_4037.
- Succinate + Ubiquinone-8 => Fumarate + Ubiquinol-8 in the cytosol. fumarate reductase complex (i.e. FRD, involved in anaerobic respiration, repressed in aerobic respiration) (EC 1.3.5.1), encoded by (CP033092_2_1252 or CP033092_2_3130 or CP033092_2_4034 or CP033092_2_4035) and CP033092_2_4036 and CP033092_2_4037.
- Fumarate + 2-Demethylmenaquinol 8 => Succinate + 2-Demethylmenaquinone 8 in the cytosol. fumarate reductase (EC 1.3.5.1), encoded by (CP033092_2_1252 or CP033092_2_3130 or CP033092_2_4034 or CP033092_2_4035) and CP033092_2_4036 and CP033092_2_4037.
- Succinate + Ubiquinone-6 => Fumarate + Ubiquinol-6 in the cytosol. Succinic dehydrogenase (EC 1.3.5.1), encoded by (CP033092_2_1252 or CP033092_2_3130 or CP033092_2_4034 or CP033092_2_4035) and CP033092_2_4036 and CP033092_2_4037.
- Fumarate + Menaquinol6 => Succinate + Menaquinone6 in the cytosol. fumarate reductase (EC 1.3.5.1), encoded by (CP033092_2_1252 or CP033092_2_3130 or CP033092_2_4034 or CP033092_2_4035) and CP033092_2_4036 and CP033092_2_4037.
- Fumarate [cytosol] + mql7 [extracellular space] <=> Succinate [cytosol] + Menaquinone 7 [extracellular space]. succinate dehydrogenase (menaquinol 7:0 proton) (EC 1.3.5.1), encoded by (CP033092_2_1252 or CP033092_2_3130 or CP033092_2_4034 or CP033092_2_4035) and CP033092_2_4036 and CP033092_2_4037.
- L-Malate + Menaquinone6 => Oxaloacetate + Menaquinol6 in the cytosol. MDH4 (EC 1.1.5.4), encoded by CP033092_2_1628.
- Fumarate [cytosol] + methymenaquinol 7 [extracellular space] => Succinate [cytosol] + methylmenaquinone 7 [extracellular space]. succinate dehydrogenase (methylmenaquinol 7: 0proton) (EC 1.3.5.1), encoded by (CP033092_2_1252 or CP033092_2_3130 or CP033092_2_4034 or CP033092_2_4035) and CP033092_2_4036 and CP033092_2_4037.
- L-Malate + Menaquinone 8 => Oxaloacetate + Menaquinol 8 in the cytosol. Malate dehydrogenase (menaquinone 8 as acceptor) (EC 1.1.5.4), encoded by CP033092_2_1628.
- L-Malate + Ubiquinone-8 => Oxaloacetate + Ubiquinol-8 in the cytosol. FAD-dependent malate dehydrogenase (EC 1.1.5.4), encoded by CP033092_2_1628.

Genes: CP033092_2_2747, CP033092_2_4328, CP033092_2_3134, CP033092_2_3448, CP033092_2_1628, CP033092_2_2272, CP033092_2_2273, CP033092_2_4051, CP033092_2_4137, CP033092_2_868, CP033092_2_2504, CP033092_2_3089, CP033092_2_3447, CP033092_2_3650, CP033092_2_1252, CP033092_2_3130, CP033092_2_4034, CP033092_2_4035, CP033092_2_4036, CP033092_2_4037

Subsystem: partial TCA cycle (obligate autotrophs)